Gordonibacter_pamelaeae_7_10_1_bT_DSM_19378 (opencobra/cobratoolbox): Propanoate metabolism
Organism: Gordonibacter pamelaeae
3 reactions and 4 genes.

1. acetate-CoA ligase (ADP-forming) (ACCOAL), EC 6.2.1.13
   CoA + ATP + propionate → phosphate + ADP + Propanoyl-CoA  (cytosol)
   Genes: 657308.3.peg.2356 or 657308.3.peg.2428

2. Phosphate acetyltransferase (PTA2), EC 2.3.1.222, 2.3.1.8
   phosphate + Propanoyl-CoA → CoA + Propanoyl phosphate  (cytosol)
   Genes: 657308.3.peg.57

3. Propionate kinase (PPAKr), EC 2.7.2.15
   ADP + Propanoyl phosphate ⇌ ATP + propionate  (cytosol)
   Genes: 657308.3.peg.58

Genes: 657308.3.peg.2356, 657308.3.peg.2428, 657308.3.peg.58, 657308.3.peg.57